Escherichia_27 (cgj-tang/MAMBO_MCMC_run): Alanine, aspartate and glutamate metabolism
Organism: an organism or community that the file does not name
18 reactions and 23 genes.
The model file names no subsystems; reactions are grouped by the subsystem or pathway that their identifiers have in BiGG, VMH, KEGG or MetaCyc, so a group may be only a fragment of its pathway.

1. L-1-Pyrroline-5-carboxylate:NAD+ oxidoreductase, EC 1.5.1.12
   2 H2O + NAD + 1-Pyrroline-5-carboxylate <-> NADH + L-Glutamate + H+  (cytosol_0)
   Genes: kb|g.3210.peg.230

2. L-Glutamate:ammonia ligase (ADP-forming), EC 6.3.1.2
   ATP + NH3 + L-Glutamate -> ADP + Phosphate + L-Glutamine + H+  (cytosol_0)
   Genes: kb|g.3210.peg.2978

3. L-Glutamine:D-fructose-6-phosphate aminotransferase (hexose, EC 2.6.1.16
   L-Glutamine + D-fructose-6-phosphate <-> L-Glutamate + D-Glucosamine phosphate  (cytosol_0)
   Genes: kb|g.3210.peg.3990

4. L-Glutamate 1-carboxy-lyase, EC 4.1.1.15
   L-Glutamate + H+ -> CO2 + GABA  (cytosol_0)
   Genes: kb|g.3210.peg.903

5. 4-Aminobutanoate:2-oxoglutarate aminotransferase, EC 2.6.1.19
   2-Oxoglutarate + GABA <-> L-Glutamate + 4-Oxobutanoate  (cytosol_0)
   Genes: (kb|g.3210.peg.28) or (kb|g.3210.peg.1345)

6. L-Aspartate:2-oxoglutarate aminotransferase, EC 2.6.1.1
   2-Oxoglutarate + L-Aspartate <-> L-Glutamate + Oxaloacetate  (cytosol_0)
   Genes: kb|g.3210.peg.563

7. L-Glutamate:NADP+ oxidoreductase (transaminating), EC 1.4.1.13
   NADP + 2 L-Glutamate <-> NADPH + 2-Oxoglutarate + L-Glutamine + H+  (cytosol_0)
   Genes: ((kb|g.3210.peg.1511) or (kb|g.3210.peg.1464)) and (kb|g.3210.peg.1440)

8. L-Glutamate:NADP+ oxidoreductase (deaminating), EC 1.4.1.3, 1.4.1.4
   H2O + NADP + L-Glutamate <-> NADPH + NH3 + 2-Oxoglutarate + H+  (cytosol_0)
   Genes: kb|g.3210.peg.2498

9. L-Glutamine amidohydrolase, EC 3.5.1.2, 3.5.1.38, 6.3.5.4
   H2O + L-Glutamine -> NH3 + L-Glutamate  (cytosol_0)
   Genes: (kb|g.3210.peg.249) or (kb|g.3210.peg.701)

10. L-aspartate:L-glutamine amido-ligase (AMP-forming), EC 6.3.5.4
   H2O + ATP + L-Aspartate + L-Glutamine -> PPi + AMP + L-Glutamate + L-Asparagine  (cytosol_0)
   Genes: kb|g.3210.peg.2894

11. L-Asparagine amidohydrolase, EC 3.5.1.1, 3.5.1.38
   H2O + L-Asparagine -> NH3 + L-Aspartate  (cytosol_0)
   Genes: (kb|g.3210.peg.1826) or (kb|g.3210.peg.2209)

12. L-Aspartic acid:oxygen oxidoreductase (deaminating), EC 1.4.3.16, 1.4.3.2
   H2O + O2 + L-Aspartate -> NH3 + H2O2 + Oxaloacetate  (cytosol_0)
   Genes: kb|g.3210.peg.4340

13. L-Citrulline:L-aspartate ligase (AMP-forming), EC 6.3.4.5
   ATP + L-Aspartate + Citrulline <-> PPi + AMP + L-Argininosuccinate  (cytosol_0)
   Genes: kb|g.3210.peg.1884

14. N-(L-Argininosuccinate) arginie-lyase, EC 4.3.2.1
   L-Argininosuccinate <-> L-Arginine + Fumarate  (cytosol_0)
   Genes: kb|g.3210.peg.544

15. L-Aspartate ammonia-lyase, EC 3.5.1.38, 4.3.1.1
   L-Aspartate <-> NH3 + Fumarate  (cytosol_0)
   Genes: kb|g.3210.peg.42

16. L-Aspartate:ammonia ligase (AMP-forming), EC 6.3.1.1, 6.3.5.4
   ATP + NH3 + L-Aspartate -> PPi + AMP + L-Asparagine  (cytosol_0)
   Genes: kb|g.3210.peg.3819

17. Succinate-semialdehyde:NADP+ oxidoreductase, EC 1.2.1.16, 1.2.1.79
   H2O + NADP + 4-Oxobutanoate -> NADPH + Succinate + 2 H+  (cytosol_0)
   Genes: (kb|g.3210.peg.248) or (kb|g.3210.peg.1495)

18. Succinate-semialdehyde:NAD+ oxidoreductase, EC 1.2.1.16, 1.2.1.24
   H2O + NAD + 4-Oxobutanoate -> NADH + Succinate + 2 H+  (cytosol_0)
   Genes: kb|g.3210.peg.248

Genes: kb|g.3210.peg.544, kb|g.3210.peg.230, kb|g.3210.peg.2978, kb|g.3210.peg.4340, kb|g.3210.peg.903, kb|g.3210.peg.3990, kb|g.3210.peg.563, kb|g.3210.peg.1884, kb|g.3210.peg.1511, kb|g.3210.peg.1464, kb|g.3210.peg.1440, kb|g.3210.peg.3819, kb|g.3210.peg.2498, kb|g.3210.peg.249, kb|g.3210.peg.701, kb|g.3210.peg.248, kb|g.3210.peg.1495, kb|g.3210.peg.28, kb|g.3210.peg.1345, kb|g.3210.peg.42, kb|g.3210.peg.2894, kb|g.3210.peg.1826, kb|g.3210.peg.2209